Methane metabolism in an organism or community that the file does not name
Subsystem of model_saz_final (SophiaSantos/DesignOptimizationMicrobialCommunities), a genome-scale metabolic model of an organism or community that the file does not name. It holds 16 reactions and 22 genes.

- 2-Phospho-D-glycerate ⇌ Phosphoenolpyruvate + H2O in the cytoplasmic. 2-Phospho-D-glycerate <=> Phosphoenolpyruvate + H2O (EC 4.2.1.11), encoded by eno.
- ATP + H2O + Pyruvate ⇌ Phosphoenolpyruvate + AMP + Orthophosphate in the cytoplasmic. ATP + Pyruvate + H2O <=> AMP + Phosphoenolpyruvate + Orthophosphate (EC 2.7.9.2), encoded by ppsA.
- Acetate + CoA + ATP → Diphosphate + AMP + Acetyl-CoA in the cytoplasmic. ATP + Acetate + CoA => AMP + Diphosphate + Acetyl-CoA (EC 6.2.1.1), encoded by acsA_1 or acsA_2.
- CO2 + 2 Reduced ferredoxin + Acetyl-CoA + 2 H+ ⇌ CoA + 2 Oxidized ferredoxin + Pyruvate in the cytoplasmic. 2 Reduced ferredoxin + Acetyl-CoA + CO2 + 2 H+ <=> 2 Oxidized ferredoxin + Pyruvate + CoA (EC 1.2.7.11, 1.2.7.1), encoded by (SULAZ_0657 and SULAZ_0656 and SULAZ_0645 and SULAZ_0642) or (WP_041675799 and SULAZ_0657 and SULAZ_0643 and SULAZ_0655) or (SULAZ_0657 and SULAZ_0643 and SULAZ_0645 and SULAZ_0642) or (SULAZ_0643 and SULAZ_0645 and SULAZ_0644 and SULAZ_0642) or (WP_041675799 and SULAZ_0657 and SULAZ_0656 and SULAZ_0655) or (SULAZ_0656 and SULAZ_0645 and SULAZ_0644 and SULAZ_0642) or (WP_041675799 and SULAZ_0657 and SULAZ_0643 and SULAZ_0642) or (SULAZ_0643 and SULAZ_0645 and SULAZ_0655 and SULAZ_0644) or (SULAZ_0656 and SULAZ_0645 and SULAZ_0655 and SULAZ_0644) or (WP_041675799 and SULAZ_0643 and SULAZ_0644 and SULAZ_0642) or (WP_041675799 and SULAZ_0657 and SULAZ_0656 and SULAZ_0642) or (SULAZ_0657 and SULAZ_0656 and SULAZ_0645 and SULAZ_0655) or (WP_041675799 and SULAZ_0656 and SULAZ_0644 and SULAZ_0642) or (WP_041675799 and SULAZ_0656 and SULAZ_0655 and SULAZ_0644) or (SULAZ_0657 and SULAZ_0643 and SULAZ_0645 and SULAZ_0655) or (WP_041675799 and SULAZ_0643 and SULAZ_0655 and SULAZ_0644).
- Methanol + NAD+ ⇌ Formaldehyde + NADH + H+ in the cytoplasmic. Methanol + NAD+ <=> Formaldehyde + NADH + H+ (EC 1.1.1.244), no gene assigned.
- D-Ribulose 5-phosphate + Formaldehyde ⇌ D-arabino-Hex-3-ulose 6-phosphate in the cytoplasmic. D-Ribulose 5-phosphate + Formaldehyde <=> D-arabino-Hex-3-ulose 6-phosphate (EC 1.11.1.7, 1.11.1.21), no gene assigned.
- NAD+ + D-Glycerate ⇌ NADH + Hydroxypyruvate + H+ in the cytoplasmic. D-Glycerate + NAD+ <=> Hydroxypyruvate + NADH + H+ (EC 1.1.1.29, 1.1.1.81, 1.1.1.26), encoded by SULAZ_0219 or SULAZ_1655.
- 5,10-Methylenetetrahydrofolate + Glycine + H2O ⇌ L-Serine + Tetrahydrofolate in the cytoplasmic. 5,10-Methylenetetrahydrofolate + Glycine + H2O <=> Tetrahydrofolate + L-Serine (EC 2.1.2.1), encoded by glyA.
- NADP+ + Formate ⇌ NADPH + CO2 + H+ in the cytoplasmic. Formate + NADP+ <=> CO2 + NADPH + H+ (EC 1.17.1.10), no gene assigned.
- 2-Phospho-D-glycerate ⇌ 3-Phospho-D-glycerate in the cytoplasmic. 2-Phospho-D-glycerate <=> 3-Phospho-D-glycerate (EC 5.4.2.12, 5.4.2.11), encoded by gpmA.
- NAD+ + 3-Phospho-D-glycerate ⇌ 3-Phosphonooxypyruvate + NADH + H+ in the cytoplasmic. 3-Phospho-D-glycerate + NAD+ <=> 3-Phosphonooxypyruvate + NADH + H+ (EC 1.1.1.95), encoded by serA.
- 3-Phosphonooxypyruvate + L-Glutamate ⇌ O-Phospho-L-serine + 2-Oxoglutarate in the cytoplasmic. 3-Phosphonooxypyruvate + L-Glutamate <=> O-Phospho-L-serine + 2-Oxoglutarate (EC 2.6.1.52), encoded by SULAZ_0352.
- O-Phospho-L-serine + H2O → L-Serine + Orthophosphate in the cytoplasmic. O-Phospho-L-serine + H2O => L-Serine + Orthophosphate (EC 3.1.3.3), encoded by SULAZ_0230.
- Oxaloacetate + NADH + H+ ⇌ (S)-Malate + NAD+ in the cytoplasmic. Oxaloacetate + NADH + H+ <=> (S)-Malate + NAD+ (EC 1.1.1.37), encoded by mdh.
- ATP + D-Fructose 6-phosphate → ADP + D-Fructose 1,6-bisphosphate in the cytoplasmic. ATP + D-Fructose 6-phosphate => ADP + D-Fructose 1,6-bisphosphate (EC 2.7.1.11), encoded by WP_041676036.
- D-Fructose 1,6-bisphosphate + H2O → Orthophosphate + D-Fructose 6-phosphate in the cytoplasmic. D-Fructose 1,6-bisphosphate + H2O => D-Fructose 6-phosphate + Orthophosphate (EC 3.1.3.46), encoded by fbp.